Path2Models BMID000000142464: Aflatoxin biosynthesis
Organism: Legionella pneumophila subsp. pneumophila (strain Philadelphia 1 / ATCC 33152 / DSM 7513)
1 reaction and 4 genes.
The model assigns no subsystems; reactions are grouped by the KEGG pathway of their KEGG reaction, so a group may be only a fragment of its pathway. Arrows are two-way because the pipeline did not curate directions.

1. Acetyl-CoA:carbon-dioxide ligase (ADP-forming) (MNXR358_i), EC 6.4.1.2
   H(+) + malonyl-CoA(5-) + ADP + phosphate <=> acetyl-CoA(4-) + ATP + bicarbonate  (intracellular)
   Genes: LPE509_01863 or LPE509_02429 or LPE509_02759 or LPE509_02760